Pentose phosphate pathway in Neisseria zoodegmatis
Subsystem of 326523.5 (emmamglass/ProbioticsAndWomensHealth), a genome-scale metabolic model of Neisseria zoodegmatis. It holds 17 reactions and 19 genes.
The model file names no subsystems; reactions are grouped by the subsystem or pathway that their identifiers have in BiGG, VMH, KEGG or MetaCyc, so a group may be only a fragment of its pathway.
Identifiers like nzo:SAMEA4504057_2133 are KEGG genes, often of other species, which seem to stand in for this genome's matching genes.

reaction | equation | compartment | EC | gene rule | PMID
Ribokinase | D-Ribose + ATP ⇌ ADP + H+ + ribose-5-phosphate | cytosol | 2.7.1.15 | nzo:SAMEA4504057_2133 or pvg:CRN77_11395 | -
5-phosphoribose isomerase | ribose-5-phosphate ⇌ D-Ribulose5-phosphate | cytosol | 5.3.1.6 | nzo:SAMEA4504057_1733 or dfg:B0537_15720 | -
Erythrose-4-Phosphate Epimerase | D-Ribulose5-phosphate ⇌ D-Xylulose5-phosphate | cytosol | 5.1.3.1 | nzo:SAMEA4504057_1130 | -
Transketolase | D-Xylulose5-phosphate + alpha-D-Ribose 5-phosphate ⇌ Glyceraldehyde3-phosphate + Sedoheptulose7-phosphate | cytosol | 2.2.1.1 | nzo:SAMEA4504057_1422 | -
D-Fructose 6-phosphate:D-glyceraldehyde-3-phosphate glycolaldehyde transferase | D-Xylulose5-phosphate + D-Erythrose4-phosphate ⇌ 6-O-phosphonato-beta-D-fructofuranose + Glyceraldehyde3-phosphate | cytosol | 2.2.1.1 | nzo:SAMEA4504057_1422 | -
Transaldolase | Glyceraldehyde3-phosphate + Sedoheptulose7-phosphate ⇌ D-fructose-6-phosphate + D-Erythrose4-phosphate | cytosol | 2.2.1.2 | nzo:SAMEA4504057_0595 | -
2-Dehydro-3-Deoxy-D-Gluconate-6-Phosphate D-Glyceraldehyde-3-Phosphate-Lyase | 2-Keto-3-deoxy-6-phosphogluconate ⇌ Pyruvate + Glyceraldehyde3-phosphate | cytosol | 4.1.2.-, 4.1.2.14 | nzo:SAMEA4504057_1622 | -
Phosphogluconate Dehydrogenase (Decarboxylating) | 6-Phospho-D-gluconate + NADP ⇌ NADPH + CO2 + D-Ribulose5-phosphate | cytosol | 1.1.1.351, 1.1.1.44 | nzo:SAMEA4504057_0312 or mkr:MKOR_00050 | -
5-phosphoribose pyrophosphorylase | ATP + ribose-5-phosphate ⇌ AMP + H+ + PRPP | cytosol | 2.7.6.1 | nzo:SAMEA4504057_2006 | -
Deoxyribokinase | deoxyribose-5-phosphate + ADP + H+ ⇌ Thyminose + ATP | cytosol | 2.7.1.15 | nzo:SAMEA4504057_2133 or pvg:CRN77_11395 | -
Phosphoglucomutase | Ribose 1-phosphate ⇌ alpha-D-Ribose 5-phosphate | cytosol | 5.4.2.2, 5.4.2.7 | salx:SALLE_v1c03860 or nzo:SAMEA4504057_1308 | -
Gluconokinase | GLCN + ATP ⇌ ADP + H+ + 6-Phospho-D-gluconate | cytosol | 2.7.1.12 | nzo:SAMEA4504057_2319 | -
6-Phosphogluconolactonase | H2O + 6-phospho-D-glucono-1-5-lactone ⇌ H+ + 6-Phospho-D-gluconate | cytosol | 3.1.1.31 | nzo:SAMEA4504057_1619 | -
6-Phospho-D-gluconate hydro-lyase(2-dehydro-3-deoxy-6-phospho-D-gluconate-forming) | 6-Phospho-D-gluconate → H2O + 2-Dehydro-3-deoxy-D-galactonate 6-phosphate | cytosol | 4.2.1.12 | nzo:SAMEA4504057_1621 | -
ATP:2-dehydro-3-deoxy-D-gluconate 6-phosphotransferase | 2-keto-3-deoxygluconate + ATP ⇌ 2-Dehydro-3-deoxy-D-galactonate 6-phosphate + ADP + H+ | cytosol | 2.7.1.45 | llp:GH975_03455 | -
6-phosphoglucose dehydrogenase | NADP + beta-D-Glucose 6-phosphate ⇌ 6-phospho-D-glucono-1-5-lactone + NADPH + H+ | cytosol | 1.1.1.49 | nzo:SAMEA4504057_1620 | -
ATP:(R)-glycerate 2-phosphotransferase | ATP + Glycerate ⇌ ADP + H+ + 2-Phospho-D-glycerate | cytosol | 2.7.1.-, 2.7.1.165, 2.7.1.31 | tni:TVNIR_3182 | -

Genes: nzo:SAMEA4504057_1422, nzo:SAMEA4504057_2133, pvg:CRN77_11395, salx:SALLE_v1c03860, nzo:SAMEA4504057_1308, nzo:SAMEA4504057_0595, nzo:SAMEA4504057_1733, dfg:B0537_15720, nzo:SAMEA4504057_1130, nzo:SAMEA4504057_1622, nzo:SAMEA4504057_0312, mkr:MKOR_00050, nzo:SAMEA4504057_2319, nzo:SAMEA4504057_1620, nzo:SAMEA4504057_1619, nzo:SAMEA4504057_2006, llp:GH975_03455, tni:TVNIR_3182, nzo:SAMEA4504057_1621